Drug metabolism - other enzymes in Listeria monocytogenes serotype 1/2b str. 10-0810
Subsystem of 1196163.3 (emmamglass/PATHGENN), a genome-scale metabolic model of Listeria monocytogenes serotype 1/2b str. 10-0810. It holds 5 reactions and 10 genes.
The model file names no subsystems; reactions are grouped by the subsystem or pathway that their identifiers have in BiGG, VMH, KEGG or MetaCyc, so a group may be only a fragment of its pathway.
Gene identifiers with a prefix, such as lmf:LMOf2365_2517, appear to be sequence matches in KEGG and can belong to other species.

1. ATP:5-fluorodeoxyuridine 5'-phosphotransferase (rxn11761_c), EC 2.7.1.21
   Floxuridine + ATP ⇌ 5-Fluorodeoxyuridine monophosphate + ADP + H+  (cytosol)
   Genes: lmf:LMOf2365_2517

2. 6-thioinosine 5'-monophosphate:NAD+ oxidoreductase (rxn11768_c), EC 1.1.1.205
   6-Thioinosine 5'-monophosphate + H2O + NAD ⇌ 6-Thioxanthine 5'-monophosphate + NADH + H+  (cytosol)
   Genes: kcr:Kcr_1078 or lmf:LMOf2365_0150 or halp:DOS48_04445 or lmo:lmo2758

3. 6-Thioxanthine 5'-Monophosphate:L-Glutamine Amido-Ligase (Amp-Forming) (rxn11772_c), EC 6.3.5.2
   H2O + ATP + L-Glutamine + 6-Thioxanthine 5'-monophosphate ⇌ 6-Thioguanosine monophosphate + PPi + AMP + L-Glutamate + 3 H+  (cytosol)
   Genes: lmh:LMHCC_1537 or lpp:lpp2859

4. 5'-deoxy-5-fluorocytidine aminohydrolase (rxn11749_c), EC 3.5.4.5
   5'-Deoxy-5-fluorocytidine + H2O + H+ ⇌ Doxifluridine + NH3  (cytosol)
   Genes: lmo:lmo1463 or sagp:V193_04415

5. ATP:5-fluorouridine 5'-phosphotransferase (rxn11760_c), EC 2.7.1.48
   5-Fluorouridine + ATP ⇌ 5-Fluorouridine monophosphate + ADP + H+  (cytosol)
   Genes: lmf:LMOf2365_1516